One subsystem of SRR9220522.asm1 (Gibbons-Lab/2021_microbiome_course_data), a genome-scale metabolic model of an organism or community that the file does not name: 4 reactions and 1 gene.
The model file names no subsystems; reactions are grouped by the subsystem or pathway that their identifiers have in BiGG, VMH, KEGG or MetaCyc, so a group may be only a fragment of its pathway.

- Dodecanoyl-ACP (n-C12:0ACP) + 2 H+ + Malonyl-[acyl-carrier protein] + Nicotinamide adenine dinucleotide phosphate - reduced → Acyl carrier protein + CO2 + H2O + Nicotinamide adenine dinucleotide phosphate + Cis-tetradec-7-enoyl-[acyl-carrier protein] (n-C14:1) in the cytosol. Fatty acid biosynthesis (n-C14:1), no gene assigned.
- Acetyl-CoA + 23 H+ + 8 Malonyl CoA + 16 Nicotinamide adenine dinucleotide phosphate - reduced → 8 CO2 + 9 Coenzyme A + 7 H2O + 16 Nicotinamide adenine dinucleotide phosphate + Octadecanoate (n-C18:0) in the cytosol. B-ketoacyl synthetase (octadecanoate) (EC 2.3.1.41), encoded by k141_10_317.
- Acetyl-CoA + 22 H+ + 8 Malonyl CoA + 15 Nicotinamide adenine dinucleotide phosphate - reduced → 8 CO2 + 9 Coenzyme A + 7 H2O + 15 Nicotinamide adenine dinucleotide phosphate + Octadecenoate (n-C18:1) in the cytosol. B-ketoacyl synthetase (n-C18:1), encoded by k141_10_317.
- Acetyl-CoA + 19 H+ + 7 Malonyl CoA + 13 Nicotinamide adenine dinucleotide phosphate - reduced → 7 CO2 + 8 Coenzyme A + 6 H2O + Hexadecenoate (n-C16:1) + 13 Nicotinamide adenine dinucleotide phosphate in the cytosol. B-ketoacyl synthetase (n-C16:1), encoded by k141_10_317.

Subsystem: Fatty acid synthesis